One subsystem of miBC2022_Adlercreutzia_agrestimuris_DSM109821-draft (thh32/MiMiC2), a genome-scale metabolic model of an organism or community that the file does not name: 5 reactions and 5 genes.

1. Carbon-dioxide:ammonia ligase (ADP-forming,carbamate-phosphorylating), EC 6.3.4.16, 2.7.2.5
   CO2 + H2O + 2 ATP + NH3 => 3 H+ + 2 ADP + Phosphate + Carbamoylphosphate  (cytosol)
   Genes: NODE_4_length_266613_cov_517.360375_200923_199706

2. Carbamoyl-phosphate:L-ornithine carbamoyltransferase, EC 2.1.3.3
   Carbamoylphosphate + Ornithine <=> H+ + Phosphate + Citrulline  (cytosol)
   Genes: NODE_3_length_287758_cov_510.490171_276804_275815

3. L-Citrulline:L-aspartate ligase (AMP-forming), EC 6.3.4.5
   ATP + L-Aspartate + Citrulline => 2 H+ + AMP + PPi + L-Argininosuccinate  (cytosol)
   Genes: NODE_3_length_287758_cov_510.490171_35576_36316 or NODE_2_length_567955_cov_523.335866_550154_548976

4. 2-(Nomega-L-arginino)succinate arginine-lyase (fumarate-forming), EC 4.3.2.1
   L-Argininosuccinate <=> L-Arginine + Fumarate  (cytosol)
   Genes: NODE_2_length_567955_cov_523.335866_548795_547482

5. L-Arginine amidinohydrolase, EC 3.5.3.1
   H2O + L-Arginine => Ornithine + Urea  (cytosol)

Subsystem: urea cycle